1965639.0 (lanl/friendlyNets): Phenylalanine metabolism
Organism: Gemmiger sp. An50
3 reactions and 9 genes.
The model file names no subsystems; reactions are grouped by the subsystem or pathway that their identifiers have in BiGG, VMH, KEGG or MetaCyc, so a group may be only a fragment of its pathway.

1. acetaldehyde:NAD+ oxidoreductase (CoA-acetylating) (rxn00171_c0), EC 1.2.1.10
   Acetaldehyde + NAD + CoA ⇌ NADH + Acetyl-CoA + H+  (cytosol)
   Genes: WP_087181254.1 or WP_206423614.1 or WP_087181263.1 or WP_206423614.1

2. 4-hydroxy-2-oxopentanoate pyruvate-lyase (acetaldehyde-forming) (rxn00540_c0), EC 4.1.3.39
   Pyruvate + Acetaldehyde ⇌ 4-Hydroxy-2-oxovalerate  (cytosol)
   Genes: WP_087181564.1

3. L-Phenylalanine:2-oxoglutarate aminotransferase (rxn00493_c0), EC 2.6.1.1, 2.6.1.5, 2.6.1.57
   2-Oxoglutarate + L-Phenylalanine ⇌ L-Glutamate + Phenylpyruvate  (cytosol)
   Genes: WP_087182450.1 or WP_087181088.1 or WP_087181663.1 or WP_087180890.1 or WP_087181341.1

Genes: WP_087181254.1, WP_206423614.1, WP_087181263.1, WP_087181564.1, WP_087182450.1, WP_087181088.1, WP_087181663.1, WP_087180890.1, WP_087181341.1